One subsystem of 28129.57 (emmamglass/ProbioticsAndWomensHealth), a genome-scale metabolic model of Prevotella denticola: 3 reactions and 9 genes.
The model file names no subsystems; reactions are grouped by the subsystem or pathway that their identifiers have in BiGG, VMH, KEGG or MetaCyc, so a group may be only a fragment of its pathway.
Identifiers like alus:STSP2_02529 are KEGG genes, often of other species, which seem to stand in for this genome's matching genes.

1. R06099, EC 3.2.1.23
   LacCer + H2O ⇌ alpha-D-Galactose + Glucocerebroside  (cytosol)
   Genes: alus:STSP2_02529 or lrs:PX52LOC_03356 or pdn:HMPREF9137_1735 or pdn:HMPREF9137_2183 or fmg:HYN48_03960 or lpy:FIV34_05665 or pdn:HMPREF9137_0566

2. Digalactosylceramide galactohydrolase, EC 3.2.1.22
   Digalactosylceramide + H2O ⇌ beta D-Galactose + Cerebroside  (cytosol)
   Genes: pdn:HMPREF9137_0438

3. Acylneuraminyl hydrolase, EC 3.2.1.18
   Cerebroside + 5-acetamido-3,5-dideoxy-D-glycero-beta-D-galacto-non-2-ulopyranosonate ⇌ GM4 + H2O  (cytosol)
   Genes: pdn:HMPREF9137_1920

Genes: pdn:HMPREF9137_1920, alus:STSP2_02529, lrs:PX52LOC_03356, pdn:HMPREF9137_1735, pdn:HMPREF9137_2183, fmg:HYN48_03960, lpy:FIV34_05665, pdn:HMPREF9137_0566, pdn:HMPREF9137_0438

Subsystem: Sphingolipid metabolism